photosynthesis light reactions in Stanieria cyanosphaera
Subsystem of Stanieria-Cyanosphaera (paromita98/RECONSTRUCTION-OF-GENOME-SCALE-METABOLIC-MODEL), a genome-scale metabolic model of Stanieria cyanosphaera. It holds 8 reactions and 10 genes.

reaction | equation | compartment | EC | gene rule | PMID
rxn11995_c0: Plastoquinol:oxidized-plastocyanin oxidoreductase | Plastoquinol-1 + 2 Oxidized plastocyanin -> 2 H+ + 2 Reduced plastocyanin + Plastoquinone-1 | cytosol | 7.1.1.6, 1.10.9.1 | NC_019765_1_194104_194634 | -
rxn12059_c0: Plastoquinol:oxidized-plastocyanin oxidoreductase | 2 Oxidized plastocyanin + Plastoquinol-9 -> 2 H+ + 2 Reduced plastocyanin + Plastoquinone A | cytosol | 7.1.1.6, 1.10.9.1 | NC_019765_1_194104_194634 | -
rxn37614_c0: photosystem II | 2 H2O + 4 H+ + 4 hn + 2 Plastoquinone A -> O2 + 2 plastoquinol A | cytosol | 1.10.3.9 | NC_019748_1_1302915_1303970 or NC_019748_1_1515802_1514747 or NC_019748_1_2176764_2175691 or NC_019748_1_3550096_3549023 or NC_019748_1_832466_833539 or NC_019765_1_194759_195790 | -
rxn37613_c0: plastoquinol-plastocyanin reductase | 2 Oxidized-Plastocyanins + plastoquinol A -> 4 H+ + Plastoquinone A + 2 Plastocyanin-Reduced | cytosol | 7.1.1.6, 1.10.9.1 | NC_019765_1_194104_194634 | -
rxn26754_c0: plastocyanin:ferredoxin oxidoreductase (light-dependent) | Oxidizedferredoxin + hn + Plastocyanin-Reduced -> Reducedferredoxin + Oxidized-Plastocyanins | cytosol | 1.97.1.12 | NC_019748_1_4398671_4398255 and NC_019748_1_732679_732242 | -
rxn05937_c0: Ferredoxin:NADP+ oxidoreductase | H+ + NADP + 2 Reducedferredoxin -> NADPH + 2 Oxidizedferredoxin | cytosol | 1.18.1.2, 1.6.7.1 | NC_019748_1_854135_855394 | -
rxn20595_c0: plastoquinol-plastocyanin reductase | 2 H+ [cytosol] + 2 Oxidized-Plastocyanins [cytosol] + (all-E)-2,3-dimethyl-5-(3,7,11,15,19,23,27,31,35-nonamethyl-2,6,10,14,18,22,26,30,34-hexatricontanonaenyl)-1,4-benzenediol [cytosol] -> 4 H+ [extracellular space] + (all-E)-2,3-dimethyl-5-(3,7,11,15,19,23,27,31,35-nonamethyl-2,6,10,14,18,22,26,30,34-hexatricontanonaenyl)-2,5-cyclohexadiene-1-4-dione [cytosol] + 2 Plastocyanin-Reduced [cytosol] | several | 7.1.1.6, 1.10.9.1 | NC_019765_1_194104_194634 | -
rxn20632_c0: H2O:plastoquinone reductase (light-dependent) | 2 H2O [cytosol] + 4 H+ [cytosol] + hn [cytosol] + 2 (all-E)-2,3-dimethyl-5-(3,7,11,15,19,23,27,31,35-nonamethyl-2,6,10,14,18,22,26,30,34-hexatricontanonaenyl)-2,5-cyclohexadiene-1-4-dione [cytosol] -> O2 [cytosol] + 4 H+ [extracellular space] + 2 (all-E)-2,3-dimethyl-5-(3,7,11,15,19,23,27,31,35-nonamethyl-2,6,10,14,18,22,26,30,34-hexatricontanonaenyl)-1,4-benzenediol [cytosol] | several | 1.10.3.9 | NC_019748_1_1302915_1303970 or NC_019748_1_1515802_1514747 or NC_019748_1_2176764_2175691 or NC_019748_1_3550096_3549023 or NC_019748_1_832466_833539 or NC_019765_1_194759_195790 | -

Genes: NC_019748_1_854135_855394, NC_019765_1_194104_194634, NC_019748_1_1302915_1303970, NC_019748_1_1515802_1514747, NC_019748_1_2176764_2175691, NC_019748_1_3550096_3549023, NC_019748_1_832466_833539, NC_019765_1_194759_195790, NC_019748_1_4398671_4398255, NC_019748_1_732679_732242